Lactobacillus animalis KCTC 3501 = DSM 20602 (Tjmoutinho/Lactobacillus): Atrazine degradation
Organism: Ligilactobacillus animalis KCTC 3501 = DSM 20602
4 reactions and 3 genes.
The model file names no subsystems; reactions are grouped by the subsystem or pathway that their identifiers have in BiGG, VMH, KEGG or MetaCyc, so a group may be only a fragment of its pathway.

1. rxn04779, EC 3.5.4.-
   H2O + H+ + Cyromazine ⇌ NH3 + N-Cyclopropylammeline  (cytosol)
   Genes: 930942_._11_._peg_._1353

2. rxn04780, EC 3.5.4.-
   H2O + H+ + N-Cyclopropylammeline ⇌ NH3 + N-Cyclopropylammelide  (cytosol)
   Genes: 930942_._11_._peg_._1353

3. rxn04781, EC 3.5.4.-
   H2O + H+ + N-Cyclopropylammelide ⇌ Cyanuric acid + Cyclopropylamine  (cytosol)
   Genes: 930942_._11_._peg_._1353

4. biuret amidohydrolase, EC 3.5.1.84
   H2O + Biuret ⇌ NH3 + Allophanate  (cytosol)
   Genes: 930942_._11_._peg_._1367 or 930942_._11_._peg_._1698

Genes: 930942_._11_._peg_._1353, 930942_._11_._peg_._1367, 930942_._11_._peg_._1698